Cyanoamino acid metabolism - Micromonospora sp. L5
KEGG pathway mil00460
Organism: Micromonospora sp. L5 (Prokaryotes > Bacteria > Actinomycetota > Micromonospora)
Genes are placed on KEGG's reference pathway by orthology. The organism may not use every step.
Class: Metabolism > Metabolism of other amino acids

## Reactions
- Formamide => Ammonia. Formamide + H2O <=> Formate + Ammonia (R00524, EC 3.5.1.49). Catalysed by formamidase: ML5_2040.
- 3-Cyano-L-alanine => gamma-Glutamyl-beta-cyanoalanine. 3-Cyano-L-alanine + L-Glutamate <=> gamma-Glutamyl-beta-cyanoalanine + H2O (R03970, EC 2.3.2.2). Catalysed by gamma-glutamyltranspeptidase / glutathione hydrolase: ML5_5305.
- 3-Aminopropiononitrile => gamma-Glutamyl-beta-aminopropiononitrile. 3-Aminopropiononitrile + L-Glutamate <=> gamma-Glutamyl-beta-aminopropiononitrile + H2O (R03971, EC 2.3.2.2). Catalysed by gamma-glutamyltranspeptidase / glutathione hydrolase: ML5_5305.
- Dhurrin => (S)-4-Hydroxymandelonitrile. Dhurrin + H2O <=> (S)-4-Hydroxymandelonitrile + beta-D-Glucose (R10035, EC 3.2.1.21). Catalysed by beta-glucosidase: ML5_5251; beta-glucosidase: ML5_1925, ML5_2808, ML5_3592, ML5_4134, ML5_4258, ML5_5299.
- Glycine <=> L-Serine. 5,10-Methylenetetrahydrofolate + Glycine + H2O <=> Tetrahydrofolate + L-Serine (R00945, EC 2.1.2.1). Catalysed by glycine hydroxymethyltransferase: ML5_3170, ML5_4368, ML5_4926.
- Prunasin => Mandelonitrile. Prunasin + H2O <=> Mandelonitrile + D-Glucose (R02558, EC 3.2.1.21). Catalysed by beta-glucosidase: ML5_5251; beta-glucosidase: ML5_1925, ML5_2808, ML5_3592, ML5_4134, ML5_4258, ML5_5299.
- Amygdalin => Prunasin. Prunasin + D-Glucose <=> Amygdalin + H2O (R02985, EC 3.2.1.21). Catalysed by beta-glucosidase: ML5_5251; beta-glucosidase: ML5_1925, ML5_2808, ML5_3592, ML5_4134, ML5_4258, ML5_5299.
- Lotaustralin => (2R)-2-Hydroxy-2-methylbutanenitrile. Lotaustralin + H2O <=> (2R)-2-Hydroxy-2-methylbutanenitrile + beta-D-Glucose (R10039, EC 3.2.1.21). Catalysed by beta-glucosidase: ML5_5251; beta-glucosidase: ML5_1925, ML5_2808, ML5_3592, ML5_4134, ML5_4258, ML5_5299.
- Linamarin => Acetone cyanohydrin. Linamarin + H2O <=> Acetone cyanohydrin + beta-D-Glucose (R10040, EC 3.2.1.21). Catalysed by beta-glucosidase: ML5_5251; beta-glucosidase: ML5_1925, ML5_2808, ML5_3592, ML5_4134, ML5_4258, ML5_5299.
